Reactions with no subsystem in Fusobacterium necrophorum (metagenomic species pangenome msp_0574c) (part 2 of 3)
Subsystem of Gut microbiome atlas model msp_0574c, a genome-scale metabolic model of Fusobacterium necrophorum (metagenomic species pangenome msp_0574c). It holds 442 reactions.

147. Lysophospholipase L1 (2-acylglycerophosphotidate, n-C16:0) (periplasm) (rxn08799), EC 3.1.1.5
   H2O + 1-hexadecanoyl-sn-glycerol 3-phosphate → H+ + Glycerol-3-phosphate + Palmitate  (cytosol)

148. glycerol-3-phosphate acyltransferase (C16:1) (rxn08550), EC 2.3.1.15
   Glycerol-3-phosphate + Hexadecenoyl-ACP → ACP + 1-hexadec-9-enoyl-sn-glycerol 3-phosphate  (cytosol)

149. Lysophospholipase L1 (2-acylglycerophosphotidate, n-C16:1) (periplasm) (rxn08800), EC 3.1.1.5
   H2O + 1-hexadec-9-enoyl-sn-glycerol 3-phosphate → H+ + Glycerol-3-phosphate + hexadecenoate  (cytosol)

150. glycerol-3-phosphate acyltransferase (C18:0) (rxn08551), EC 2.3.1.15
   Glycerol-3-phosphate + Octadecanoyl-ACP → ACP + 1-octadecanoyl-sn-glycerol 3-phosphate  (cytosol)

151. 1-octadecanoyl-sn-glycerol 3-phosphate O-acyltransferase (n-C18:0) (rxn08088), EC 2.3.1.51
   Octadecanoyl-ACP + 1-octadecanoyl-sn-glycerol 3-phosphate → ACP + 1,2-dioctadecanoyl-sn-glycerol 3-phosphate  (cytosol)

152. Phosphatidate phosphatase (n-C18:0) (rxn09067), EC 3.1.3.4
   H2O + 1,2-dioctadecanoyl-sn-glycerol 3-phosphate → Phosphate + H+ + 1,2-Diacyl-sn-glycerol dioctadecanoyl  (cytosol)

153. diacylglycerol kinase (n-C18:0) (rxn08299), EC 2.7.1.107
   ATP + 1,2-Diacyl-sn-glycerol dioctadecanoyl → ADP + 1,2-dioctadecanoyl-sn-glycerol 3-phosphate  (cytosol)

154. Lysophospholipase L1 (2-acylglycerophosphotidate, n-C18:0) (periplasm) (rxn08801), EC 3.1.1.5
   H2O + 1-octadecanoyl-sn-glycerol 3-phosphate → H+ + Glycerol-3-phosphate + ocdca  (cytosol)

155. palmitoyl-glycerol-3-phosphate O-acyltransferase (rxn10202), EC 2.3.1.15
   Glycerol-3-phosphate + Palmitoyl-CoA → CoA + 1-hexadecanoyl-sn-glycerol 3-phosphate  (cytosol)

156. palmitoyl-1-acylglycerol-3-phosphate O-acyltransferase (rxn10211), EC 2.3.1.51
   Palmitoyl-CoA + 1-hexadecanoyl-sn-glycerol 3-phosphate → CoA + 1,2-dihexadecanoyl-sn-glycerol 3-phosphate  (cytosol)

157. Phosphatidate phosphatase (n-C16:0) (rxn09065), EC 3.1.3.4
   H2O + 1,2-dihexadecanoyl-sn-glycerol 3-phosphate → Phosphate + H+ + 1,2-Diacyl-sn-glycerol dihexadecanoyl  (cytosol)

158. diacylglycerol kinase (n-C16:0) (rxn08297), EC 2.7.1.107
   ATP + 1,2-Diacyl-sn-glycerol dihexadecanoyl → ADP + 1,2-dihexadecanoyl-sn-glycerol 3-phosphate  (cytosol)

159. myristoyl-glycerol-3-phosphate O-acyltransferase (rxn10203), EC 2.3.1.15
   Glycerol-3-phosphate + Myristoyl-CoA → CoA + 1-tetradecanoyl-sn-glycerol 3-phosphate  (cytosol)

160. myristoyl-1-acylglycerol-3-phosphate O-acyltransferase (rxn10212), EC 2.3.1.51
   Myristoyl-CoA + 1-tetradecanoyl-sn-glycerol 3-phosphate → CoA + 1,2-ditetradecanoyl-sn-glycerol 3-phosphate  (cytosol)

161. Phosphatidate phosphatase (n-C14:0) (rxn09063), EC 3.1.3.4
   H2O + 1,2-ditetradecanoyl-sn-glycerol 3-phosphate → Phosphate + H+ + 1,2-Diacyl-sn-glycerol ditetradecanoyl  (cytosol)

162. diacylglycerol kinase (n-C14:0) (rxn08295), EC 2.7.1.107
   ATP + 1,2-Diacyl-sn-glycerol ditetradecanoyl → ADP + 1,2-ditetradecanoyl-sn-glycerol 3-phosphate  (cytosol)

163. isoheptadecanoyl-glycerol-3-phosphate O-acyltransferase (rxn10205), EC 2.3.1.15
   Glycerol-3-phosphate + fa11coa → CoA + 1-isoheptadecanoyl-sn-glycerol 3-phosphate  (cytosol)

164. isoheptadecanoyl-1-acylglycerol-3-phosphate O-acyltransferase (rxn10214), EC 2.3.1.51
   fa11coa + 1-isoheptadecanoyl-sn-glycerol 3-phosphate → CoA + 1,2-diisoheptadecanoyl-sn-glycerol 3-phosphate  (cytosol)

165. isoheptadecanoyl-phosphatidic acid phosphatase (rxn10238), EC 3.1.3.4
   H2O + 1,2-diisoheptadecanoyl-sn-glycerol 3-phosphate → Phosphate + H+ + 1,2-Diisoheptadecanoyl-sn-glycerol  (cytosol)

166. isoheptadecanoyl-Diacylglycerol kinase (rxn10253), EC 2.7.1.107
   ATP + 1,2-Diisoheptadecanoyl-sn-glycerol → ADP + 1,2-diisoheptadecanoyl-sn-glycerol 3-phosphate  (cytosol)

167. anteisoheptadecanoyl-glycerol-3-phosphate O-acyltransferase (rxn10206), EC 2.3.1.15
   Glycerol-3-phosphate + fa12coa → CoA + 1-anteisoheptadecanoyl-sn-glycerol 3-phosphate  (cytosol)

168. anteisoheptadecanoyl-1-acylglycerol-3-phosphate O-acyltransferase (rxn10215), EC 2.3.1.51
   fa12coa + 1-anteisoheptadecanoyl-sn-glycerol 3-phosphate → CoA + 1,2-dianteisoheptadecanoyl-sn-glycerol 3-phosphate  (cytosol)

169. anteisoheptadecanoyl-phosphatidic acid phosphatase (rxn10239), EC 3.1.3.4
   H2O + 1,2-dianteisoheptadecanoyl-sn-glycerol 3-phosphate → Phosphate + H+ + 1,2-Dianteisoheptadecanoyl-sn-glycerol  (cytosol)

170. anteisoheptadecanoyl-Diacylglycerol kinase (rxn10254), EC 2.7.1.107
   ATP + 1,2-Dianteisoheptadecanoyl-sn-glycerol → ADP + 1,2-dianteisoheptadecanoyl-sn-glycerol 3-phosphate  (cytosol)

171. isotetradecanoyl-glycerol-3-phosphate O-acyltransferase (rxn10207), EC 2.3.1.15
   Glycerol-3-phosphate + fa1coa → CoA + 1-isotetradecanoyl-sn-glycerol 3-phosphate  (cytosol)

172. isotetradecanoyl-1-acylglycerol-3-phosphate O-acyltransferase (rxn10216), EC 2.3.1.51
   fa1coa + 1-isotetradecanoyl-sn-glycerol 3-phosphate → CoA + 1,2-diisotetradecanoyl-sn-glycerol 3-phosphate  (cytosol)

173. isotetradecanoyl-phosphatidic acid phosphatase (rxn10240), EC 3.1.3.4
   H2O + 1,2-diisotetradecanoyl-sn-glycerol 3-phosphate → Phosphate + H+ + 1,2-Diisotetradecanoyl-sn-glycerol  (cytosol)

174. isotetradecanoyl-Diacylglycerol kinase (rxn10255), EC 2.7.1.107
   ATP + 1,2-Diisotetradecanoyl-sn-glycerol → ADP + 1,2-diisotetradecanoyl-sn-glycerol 3-phosphate  (cytosol)

175. isopentadecanoyl-glycerol-3-phosphate O-acyltransferase (rxn10208), EC 2.3.1.15
   Glycerol-3-phosphate + fa3coa → CoA + 1-isopentadecanoyl-sn-glycerol 3-phosphate  (cytosol)

176. isopentadecanoyl-1-acylglycerol-3-phosphate O-acyltransferase (rxn10217), EC 2.3.1.51
   fa3coa + 1-isopentadecanoyl-sn-glycerol 3-phosphate → CoA + 1,2-diisopentadecanoyl-sn-glycerol 3-phosphate  (cytosol)

177. isopentadecanoyl-phosphatidic acid phosphatase (rxn10241), EC 3.1.3.4
   H2O + 1,2-diisopentadecanoyl-sn-glycerol 3-phosphate → Phosphate + H+ + 1,2-Diisopentadecanoyl-sn-glycerol  (cytosol)

178. isopentadecanoyl-Diacylglycerol kinase (rxn10256), EC 2.7.1.107
   ATP + 1,2-Diisopentadecanoyl-sn-glycerol → ADP + 1,2-diisopentadecanoyl-sn-glycerol 3-phosphate  (cytosol)

179. anteisopentadecanoyl-glycerol-3-phosphate O-acyltransferase (rxn10209), EC 2.3.1.15
   Glycerol-3-phosphate + fa4coa → CoA + 1-anteisopentadecanoyl-sn-glycerol 3-phosphate  (cytosol)

180. anteisopentadecanoyl-1-acylglycerol-3-phosphate O-acyltransferase (rxn10218), EC 2.3.1.51
   fa4coa + 1-anteisopentadecanoyl-sn-glycerol 3-phosphate → CoA + 1,2-dianteisopentadecanoyl-sn-glycerol 3-phosphate  (cytosol)

181. anteisopentadecanoyl-phosphatidic acid phosphatase (rxn10242), EC 3.1.3.4
   H2O + 1,2-dianteisopentadecanoyl-sn-glycerol 3-phosphate → Phosphate + H+ + 1,2-Dianteisopentadecanoyl-sn-glycerol  (cytosol)

182. anteisopentadecanoyl-Diacylglycerol kinase (rxn10257), EC 2.7.1.107
   ATP + 1,2-Dianteisopentadecanoyl-sn-glycerol → ADP + 1,2-dianteisopentadecanoyl-sn-glycerol 3-phosphate  (cytosol)

183. isohexadecanoyl-glycerol-3-phosphate O-acyltransferase (rxn10210), EC 2.3.1.15
   Glycerol-3-phosphate + fa6coa → CoA + 1-isohexadecanoyl-sn-glycerol 3-phosphate  (cytosol)

184. isohexadecanoyl-1-acylglycerol-3-phosphate O-acyltransferase (rxn10219), EC 2.3.1.51
   fa6coa + 1-isohexadecanoyl-sn-glycerol 3-phosphate → CoA + 1,2-diisohexadecanoyl-sn-glycerol 3-phosphate  (cytosol)

185. isohexadecanoyl-phosphatidic acid phosphatase (rxn10243), EC 3.1.3.4
   H2O + 1,2-diisohexadecanoyl-sn-glycerol 3-phosphate → Phosphate + H+ + 1,2-Diisohexadecanoyl-sn-glycerol  (cytosol)

186. isohexadecanoyl-Diacylglycerol kinase (rxn10258), EC 2.7.1.107
   ATP + 1,2-Diisohexadecanoyl-sn-glycerol → ADP + 1,2-diisohexadecanoyl-sn-glycerol 3-phosphate  (cytosol)

187. 2-acyl-glycerophospho-ethanolamine acyltransferase (n-C18:0) (rxn07951), EC 2.3.1.40
   ATP + H+ + ocdca + 2-Acyl-sn-glycero-3-phosphoethanolamine (n-C18:0) → PPi + AMP + phosphatidylethanolamine dioctadecanoyl  (cytosol)

188. 2-acyl-glycerophospho-glycerol acyltransferase (n-C18:0) (rxn07965), EC 2.3.1.40
   ATP + H+ + ocdca + 2-Acyl-sn-glycero-3-phosphoglycerol octadecanoyl → PPi + AMP + Phosphatidylglycerol dioctadecanoyl  (cytosol)

189. fatty-acid-CoA ligase (octadecanoate transport via vectoral Co-A coupling) (rxn08454), EC 6.2.1.3
   ATP + CoA + H+ + ocdca → PPi + AMP + strcoa  (cytosol)

190. stearoyl-1-acylglycerol-3-phosphate O-acyltransferase (rxn10213), EC 2.3.1.51
   strcoa + 1-octadecanoyl-sn-glycerol 3-phosphate → CoA + 1,2-dioctadecanoyl-sn-glycerol 3-phosphate  (cytosol)

191. 2-acyl-glycerophospho-ethanolamine acyltransferase (n-C16:1) (rxn07950), EC 2.3.1.40
   ATP + H+ + hexadecenoate + 2-Acyl-sn-glycero-3-phosphoethanolamine hexadec-9-enoyl → PPi + AMP + phosphatidylethanolamine dihexadec-9enoyl  (cytosol)

192. 2-acyl-glycerophospho-glycerol acyltransferase (n-C16:1) (rxn07964), EC 2.3.1.40
   ATP + H+ + hexadecenoate + 2-Acyl-sn-glycero-3-phosphoglycerol hexadec-9-enoyl → PPi + AMP + Phosphatidylglycerol dihexadec-9-enoyl  (cytosol)

193. fatty-acid-CoA ligase (hexadecenoate transport via vectoral Co-A coupling) (rxn08453), EC 6.2.1.3
   ATP + CoA + H+ + hexadecenoate → PPi + AMP + Hexadecenoyl-CoA  (cytosol)

194. 2-acyl-glycerophospho-ethanolamine acyltransferase (n-C16:0) (rxn07949), EC 2.3.1.40
   ATP + H+ + Palmitate + 2-Acyl-sn-glycero-3-phosphoethanolamine (n-C16:0) → PPi + AMP + phosphatidylethanolamine dihexadecanoyl  (cytosol)

195. 2-acyl-glycerophospho-glycerol acyltransferase (n-C16:0) (rxn07963), EC 2.3.1.40
   ATP + H+ + Palmitate + 2-Acyl-sn-glycero-3-phosphoglycerol hexadecanoyl → PPi + AMP + Phosphatidylglycerol dihexadecanoyl  (cytosol)

196. 2-acyl-glycerophospho-ethanolamine acyltransferase (n-C14:0) (rxn07947), EC 2.3.1.40
   ATP + H+ + Myristic acid + 2-Acyl-sn-glycero-3-phosphoethanolamine tetradecanoyl → PPi + AMP + phosphatidylethanolamine ditetradecanoyl  (cytosol)

197. 2-acyl-glycerophospho-glycerol acyltransferase (n-C14:0) (rxn07961), EC 2.3.1.40
   ATP + H+ + Myristic acid + 2-Acyl-sn-glycero-3-phosphoglycerol tetradecanoyl → PPi + AMP + Phosphatidylglycerol ditetradecanoyl  (cytosol)

198. 2-acyl-glycerophospho-ethanolamine acyltransferase (n-C18:1) (rxn07952), EC 2.3.1.40
   ATP + H+ + octadecenoate + 2-Acyl-sn-glycero-3-phosphoethanolamine octadec-11-enoyl → PPi + AMP + phosphatidylethanolamine dioctadec-11-enoyl  (cytosol)

199. 2-acyl-glycerophospho-glycerol acyltransferase (n-C18:1) (rxn07966), EC 2.3.1.40
   ATP + H+ + octadecenoate + 2-Acyl-sn-glycero-3-phosphoglycerol octadec-11-enoyl → PPi + AMP + Phosphatidylglycerol dioctadec-11-enoyl  (cytosol)

200. fatty-acid-CoA ligase (octadecenoate transport via vectoral Co-A coupling) (rxn08455), EC 6.2.1.3
   ATP + CoA + H+ + octadecenoate → PPi + AMP + Octadecenoyl-CoA  (cytosol)

201. Lysophospholipase L1 (2-acylglycerophosphotidate, n-C14:1) (periplasm) (rxn08798), EC 3.1.1.5
   H2O + 1-tetradec-7-enoyl-sn-glycerol 3-phosphate → H+ + Glycerol-3-phosphate + tetradecenoate  (cytosol)

202. 2-acyl-glycerophospho-ethanolamine acyltransferase (n-C14:1) (rxn07948), EC 2.3.1.40
   ATP + H+ + tetradecenoate + 2-Acyl-sn-glycero-3-phosphoethanolamine tetradec-7-enoyl → PPi + AMP + phosphatidylethanolamine ditetradec-7-enoyl  (cytosol)

203. 2-acyl-glycerophospho-glycerol acyltransferase (n-C14:1) (rxn07962), EC 2.3.1.40
   ATP + H+ + tetradecenoate + 2-Acyl-sn-glycero-3-phosphoglycerol tetradec-7-enoyl → PPi + AMP + Phosphatidylglycerol ditetradec-7-enoyl  (cytosol)

204. fatty-acid-CoA ligase (tetradecenoate transport via vectoral Co-A coupling) (rxn08451), EC 6.2.1.3
   ATP + CoA + H+ + tetradecenoate → PPi + AMP + Tetradecenoyl-CoA  (cytosol)

205. Phosphatidate phosphatase (n-C12:0) (rxn09062), EC 3.1.3.4
   H2O + 1,2-didodecanoyl-sn-glycerol 3-phosphate → Phosphate + H+ + 1,2-Diacyl-sn-glycerol didodecanoyl  (cytosol)

206. diacylglycerol kinase (n-C12:0) (rxn08294), EC 2.7.1.107
   ATP + 1,2-Diacyl-sn-glycerol didodecanoyl → ADP + 1,2-didodecanoyl-sn-glycerol 3-phosphate  (cytosol)

207. Phosphatidate phosphatase (n-C18:1) (rxn09068), EC 3.1.3.4
   H2O + 1,2-dioctadec-11-enoyl-sn-glycerol 3-phosphate → Phosphate + H+ + 1,2-Diacyl-sn-glycerol dioctadec-11-enoyl  (cytosol)

208. diacylglycerol kinase (n-C18:1) (rxn08300), EC 2.7.1.107
   ATP + 1,2-Diacyl-sn-glycerol dioctadec-11-enoyl → ADP + 1,2-dioctadec-11-enoyl-sn-glycerol 3-phosphate  (cytosol)

209. Phosphatidate phosphatase (n-C16:1) (rxn09066), EC 3.1.3.4
   H2O + 1,2-dihexadec-9-enoyl-sn-glycerol 3-phosphate → Phosphate + H+ + 1,2-Diacyl-sn-glycerol dihexadec-9-enoyl  (cytosol)

210. diacylglycerol kinase (n-C16:1) (rxn08298), EC 2.7.1.107
   ATP + 1,2-Diacyl-sn-glycerol dihexadec-9-enoyl → ADP + 1,2-dihexadec-9-enoyl-sn-glycerol 3-phosphate  (cytosol)

211. Phosphatidate phosphatase (n-C14:1) (rxn09064), EC 3.1.3.4
   H2O + 1,2-ditetradec-7-enoyl-sn-glycerol 3-phosphate → Phosphate + H+ + 1,2-Diacyl-sn-glycerol ditetradec-7-enoyl  (cytosol)

212. diacylglycerol kinase (n-C14:1) (rxn08296), EC 2.7.1.107
   ATP + 1,2-Diacyl-sn-glycerol ditetradec-7-enoyl → ADP + 1,2-ditetradec-7-enoyl-sn-glycerol 3-phosphate  (cytosol)

213. Lysophospholipase L1 (2-acylglycerophosphotidate, n-C12:0) (periplasm) (rxn08796), EC 3.1.1.5
   H2O + 1-dodecanoyl-sn-glycerol 3-phosphate → H+ + Glycerol-3-phosphate + ddca  (cytosol)

214. 2-acyl-glycerophospho-ethanolamine acyltransferase (n-C12:0) (rxn07946), EC 2.3.1.40
   ATP + H+ + ddca + 2-Acyl-sn-glycero-3-phosphoethanolamine dodecanoyl → PPi + AMP + phosphatidylethanolamine didodecanoyl  (cytosol)

215. 2-acyl-glycerophospho-glycerol acyltransferase (n-C12:0) (rxn07960), EC 2.3.1.40
   ATP + H+ + ddca + 2-Acyl-sn-glycero-3-phosphoglycerol dodecanoyl → PPi + AMP + Phosphatidylglycerol didodecanoyl  (cytosol)

216. fatty-acid-CoA ligase (dodecanoate transport via vectoral Co-A coupling) (rxn08449), EC 6.2.1.3
   ATP + CoA + H+ + ddca → PPi + AMP + Lauroyl-CoA  (cytosol)

217. Dethiobiotin:sulfur sulfurtransferase (rxn00796), EC 2.8.1.6
   2 S + Dethiobiotin → BIOT + H2S  (cytosol)

218. Biotin:apo-[acetyl-CoA:carbondioxide ligase (ADP-forming)] ligase (rxn06726), EC 6.3.4.15
   ATP + H+ + BIOT + Apo-[acetyl-CoA carboxylase] → PPi + AMP + Holo-[acetyl-CoA carboxylase]  (cytosol)

219. sn-Glycero-3-phospho-1-inositol glycerophosphohydrolase (rxn00889), EC 3.1.4.44, 3.1.4.46
   H2O + sn-glycero-3-Phospho-1-inositol → Glycerol-3-phosphate + L-Inositol  (cytosol)

220. 5-Methyltetrahyfrofolate:(acceptor) oxidoreductase (rxn00909), EC 1.5.1.20, 1.7.99.5
   5-10-Methylenetetrahydrofolate + FADH2 ⇌ FAD + 5-Methyltetrahydrofolate  (cytosol)

221. S-(5-deoxy-D-ribos-5-yl)-L-homocysteine homocysteine-lyase (rxn00955), EC 4.4.1.21
   H2O + S-Ribosylhomocysteine → D-Ribose + Homocysteine  (cytosol)

222. N-D-ribosylpurine ribohydrolase (rxn01683), EC 3.2.2.1
   H2O + Nebularine ⇌ D-Ribose + Purine  (cytosol)

223. Purine nucleoside:orthophosphate ribosyltransferase (rxn01684), EC 2.4.2.1
   Phosphate + H+ + Nebularine ⇌ Purine + Ribose 1-phosphate  (cytosol)

224. Glycerol-ester acylhydrolase (rxn00984), EC 3.1.1.23
   H2O + 2-Glyceride → Carboxylic acid + H+ + Glycerol  (cytosol)

225. Dihydrolipoamide:NAD+ oxidoreductase (rxn01241), EC 1.8.1.4
   NAD + Dihydrolipoamide ⇌ NADH + H+ + Lipoamide  (cytosol)

226. glycine-cleavage complex (lipoamide), mitochondrial (rxn09499), EC 1.4.4.2
   Glycine + H+ + Lipoamide ⇌ CO2 + S-aminomethyldihydrolipoamide  (cytosol)

227. N-Acyl-O-acetylneuraminate O-acetylesterase (rxn01321), EC 3.1.1.53
   H2O + N-Acetyl-O-acetylneuraminate → Acetate + H+ + Neu5Ac  (cytosol)

228. Shikimate:NADP+ 5-oxidoreductase (rxn01741), EC 1.1.1.25
   NADPH + H+ + 5-Dehydroshikimate → NADP + Shikimate  (cytosol)

229. 2-Acyl-sn-glycero-3-phosphocholine acylhydrolase (rxn01982), EC 3.1.1.5
   H2O + 3-Lysolecithin → Carboxylic acid + H+ + Glycerophosphocholine  (cytosol)

230. D-O-Phosphoserine phosphohydrolase (rxn02046), EC 3.1.3.3
   H2O + D-O-Phosphoserine → Phosphate + H+ + D-Serine  (cytosol)

231. dTDPglucose 4-epimerase (rxn02138), EC 5.1.3.2
   dTDPglucose ⇌ dTDP-galactose  (cytosol)

232. 2-Acetolactate methylmutase (rxn02187), EC 5.4.99.3, 1.1.1.86
   2-Oxo-3-hydroxyisovalerate → ALCTT  (cytosol)

233. 3'-Ribonucleotide phosphohydrolase (rxn02195), EC 3.1.3.6
   H2O + 3'-Ribonucleotide → Phosphate + H+ + Ribonucleoside  (cytosol)

234. 3-Hydroxy-2-methylpropanoyl-CoA hydrolase (rxn02406), EC 3.1.2.4
   H2O + 3-Hydroxyisobutyryl-CoA → CoA + H+ + 3-Hydroxyisobutyrate  (cytosol)

235. Nucleoside-2',3'-cyclic-phosphate 3'-nucleotidohydrolase (rxn02454), EC 3.1.4.16
   H2O + 2',3'-Cyclic nucleotide → Nucleoside 3'-phosphate  (cytosol)

236. S-Adenosyl-L-methionine:uroporphyrin-III C-methyltransferase (rxn02776), EC 2.1.1.107
   2 S-Adenosyl-L-methionine + 2 H+ + Uroporphyrin III ⇌ 2 S-Adenosyl-homocysteine + Sirohydrochlorin  (cytosol)

237. S-adenosyl-L-methionine:arsenite As-methyltransferase (rxn04009), EC 2.1.1.137
   S-Adenosyl-L-methionine + Arsenite ⇌ S-Adenosyl-homocysteine + 2 H+ + Methylarsonate  (cytosol)

238. S-adenosyl-L-methionine:cobalt-factor-II C20-methyltransferase (rxn04046), EC 2.1.1.151
   S-Adenosyl-L-methionine + Cobalt-precorrin 2 ⇌ S-Adenosyl-homocysteine + H+ + Cobalt-precorrin 3  (cytosol)

239. precorrin-6Y C5,15-methyltransferase (decarboxylating) (rxn04051), EC 2.1.1.132
   2 S-Adenosyl-L-methionine + Cobalt-precorrin 6B ⇌ CO2 + 2 S-Adenosyl-homocysteine + H+ + Cobalt-precorrin 8  (cytosol)

240. uroporphyrinogen methyltransferase (rxn09557), EC 2.1.1.107
   2 S-Adenosyl-L-methionine + UroporphyrinogenIII ⇌ 2 S-Adenosyl-homocysteine + 4 H+ + Sirohydrochlorin  (cytosol)

241. S-adenosyl-L-methionine:dTDP-3-amino-3,4,6-trideoxy-D-glucoseN-methyltransferase (dTDP-D-desosamine-forming) (rxn14328), EC 2.1.1.-
   2 S-Adenosyl-L-methionine + dTDP-3-amino-3,4,6-trideoxy-D-glucose ⇌ 2 S-Adenosyl-homocysteine + dTDP-alpha-D-desosamine  (cytosol)

242. sirohydrochlorin ferrochelatase (rxn12221)
   Fe2+ + Sirohydrochlorin ⇌ 2 H+ + Siroheme  (cytosol)

243. N-Acetylmuramoyl-Ala amidohydrolase (rxn02875), EC 3.5.1.28
   H2O + N-Acetylmuramoyl-Ala ⇌ L-Alanine + N-Acetyl-D-muramoate  (cytosol)

244. N-Acetylmuramoyl-Ala amidohydrolase (rxn14346), EC 3.5.1.28
   H2O + N-Acetylmuramoyl-Ala ⇌ L-Alanine + N-Acetylmuramate  (cytosol)

245. O-Succinylbenzoyl-CoA 1,4-dihydroxy-2-naphthoate-lyase (rxn02898), EC 4.1.3.36
   Succinylbenzoyl-CoA → CoA + 1-4-Dihydroxy-2-naphthoate  (cytosol)

246. 3-Phospho-D-erythronate hydro-lyase (rxn02936), EC 4.2.1.11
   3-Phospho-D-erythronate ⇌ H2O + Phosphoenol-4-deoxy-3-tetrulosonate  (cytosol)

247. Glycodeoxycholate amidohydrolase (rxn03094), EC 3.5.1.24
   H2O + Glycodeoxycholate ⇌ Glycine + Deoxycholate  (cytosol)

248. thiazole phosphate synthesis (xylulose 5-phosphate), yeast-specific (rxn09631)
   Glycine + H+ + L-Cysteine + D-Xylulose5-phosphate + O-Acetyl-L-homoserine → 3 H2O + CO2 + NH3 + Pyruvate + Acetate + GABA + 4-Methyl-5--2-phosphoethyl-thiazole  (cytosol)

249. Taurodeoxycholate amidohydrolase (rxn03095), EC 3.5.1.24
   H2O + Taurodeoxycholate ⇌ Taurine + Deoxycholate  (cytosol)

250. 1-(1-Alkenyl)-sn-glycero-3-phosphocholine acylhydrolase (rxn03102), EC 3.1.1.5
   H2O + 1-Alkenylglycerophosphocholine → H+ + Glycerophosphocholine + Alkenate  (cytosol)

251. ATP:L-methione S-adenosyltransferase (rxn03264), EC 2.5.1.6
   H2O + ATP + Selenomethionine ⇌ Phosphate + PPi + Se-Adenosylselenomethionine  (cytosol)

252. dTDP-6-deoxy-L-mannose:NADP+ 4-oxidoreductase (rxn03269), EC 1.1.1.133
   NADPH + H+ + GDP-4-oxo-L-rhamnose → NADP + GDP-L-rhamnose  (cytosol)

253. Se-Adenosylselenohomocysteine hydrolase (rxn03378), EC 3.3.1.1
   H2O + Se-Adenosylselenohomocysteine ⇌ Adenosine + Selenohomocysteine  (cytosol)

254. Undecaprenyl-diphospho-N-acetylmuramoyl-(N-acetylglucosamine)- (rxn03409), EC 6.3.1.2
   ATP + NH3 + Undecaprenyl-diphospho-N-acetylmuramoyl--N-acetylglucosamine-L-ala-D-glu-meso-2-6-diaminopimeloyl-D-ala-D-ala → ADP + Phosphate + H+ + Undecaprenyl-diphospho-N-acetylmuramoyl-(N-acetylglucosamine)-L-alanyl-D-glutaminyl-meso-2,6-diaminopimeloyl-D-alanyl-D-alanine  (cytosol)

255. 2-Hydroxy-5-methyl-cis,cis-muconic semialdehyde formylhydrolase (rxn03608), EC 3.7.1.9
   H2O + 2-Hydroxy-5-methyl-cis,cis-muconic semialdehyde → Formate + H+ + 2-Oxohex-trans-4-enoate  (cytosol)

256. Formyl-L-methionyl peptide amidohydrolase (rxn06947), EC 3.5.1.88
   H2O + Formyl-L-methionyl peptide ⇌ Formate + H+ + Methionyl peptide  (cytosol)

257. trans-hexaprenyltranstransferase (rxn03891), EC 2.5.1.30
   Isopentenyldiphosphate + all-trans-Hexaprenyl diphosphate → PPi + all-trans-Heptaprenyl diphosphate  (cytosol)

258. UDPMurAc(oyl-L-Ala-D-gamma-Glu-L-Lys-D-Ala-D-Ala):undecaprenyl- (rxn03902), EC 2.7.8.13
   Undecaprenylphosphate + UDP-N-acetylmuramoyl-L-alanyl-D-glutamyl-L-lysyl-D-alanyl-D-alanine ⇌ UMP + N-acetylmuramoyl-L-alanyl-D-glutamyl-L-lysyl-D-alanyl-D-alanine-diphosphoundecaprenol  (cytosol)

259. UDP-N-acetylglucosamine-N-acetylmuramyl-(pentapeptide)pyrophosphoryl-undecaprenol N-acetylglucosamine transferase (rxn03405), EC 2.4.1.227
   UDP-N-acetylglucosamine + N-acetylmuramoyl-L-alanyl-D-glutamyl-L-lysyl-D-alanyl-D-alanine-diphosphoundecaprenol ⇌ UDP + Undecaprenyl-diphospho-N-acetylmuramoyl-(N-acetylglucosamine)-L-alanyl-D-glutamyl-L-lysyl-D-alanyl-D-alanine  (cytosol)

260. Undecaprenyl-diphospho-N-acetylmuramoyl-(N-acetylglucosamine)- (rxn03406), EC 6.3.1.2
   ATP + NH3 + Undecaprenyl-diphospho-N-acetylmuramoyl-(N-acetylglucosamine)-L-alanyl-D-glutamyl-L-lysyl-D-alanyl-D-alanine → ADP + Phosphate + H+ + Undecaprenyl-diphospho-N-acetylmuramoyl-(N-acetylglucosamine)-L-alanyl-D-glutaminyl-L-lysyl-D-alanyl-D-alanine  (cytosol)

261. ATP:5-dehydro-2-deoxy-D-gluconate 6-phosphotransferase (rxn03932), EC 2.7.1.92
   ATP + DKH ⇌ ADP + DKHP  (cytosol)

262. L-serine:NADP+ 3-oxidoreductase (rxn04137), EC 1.1.1.276
   NADPH + H+ + 2-Aminomalonate semialdehyde → NADP + L-Serine  (cytosol)

263. Phosphatidylserine syntase (Ecoli) (rxn10111), EC 2.7.8.8
   L-Serine + CDP-diacylglycerol → CMP + phosphatidylserine (Ecoli)  (cytosol)

264. Phosphatidylserine decarboxylase (Ecoli) (rxn10110), EC 4.1.1.65
   H+ + phosphatidylserine (Ecoli) → CO2 + Phosphatidylethanolamine (Ecoli)  (cytosol)

265. ferreirin:NADP+ oxidoreductase (rxn04418), EC 1.3.1.45
   NADPH + H+ + Dehydroferreirin ⇌ NADP + Ferreirin  (cytosol)

266. CoA:NADP+ oxidoreductase (rxn04960), EC 1.8.1.14
   NADPH + H+ + CoA-disulfide → NADP + 2 CoA  (cytosol)

267. di-trans,poly-cis-decaprenyl-diphosphate:isopentenyl-diphosphate (rxn05030), EC 2.5.1.31
   Isopentenyldiphosphate + all trans Decaprenyl diphosphate → PPi + Bactoprenyl diphosphate  (cytosol)

268. murein polymerizing transglycosylase 2 (three linked units) (rxn08958)
   Undecaprenyl-diphospho-N-acetylmuramoyl--N-acetylglucosamine-L-ala-D-glu-meso-2-6-diaminopimeloyl-D-ala-D-ala + two linked disacharide pentapeptide murein units (uncrosslinked, middle of chain) ⇌ Bactoprenyl diphosphate + three linked disacharide pentapeptide murein units (uncrosslinked, middle of chain)  (cytosol)

269. murein crosslinking transpeptidase 1A:(A2pm->D-ala) (periplasm) (rxn08889)
   three linked disacharide pentapeptide murein units (uncrosslinked, middle of chain) ⇌ 2 D-Alanine + three disacharide linked murein units (pentapeptide crosslinked tetrapeptide (A2pm->D-ala) tetrapeptide corsslinked tetrapeptide (A2pm->D-ala)) (middle of chain)  (cytosol)

270. murein D,D-carboxypeptidase (murein5px4p) (periplasm) (rxn08890), EC 3.4.16.4
   H2O + two disacharide linked murein units, pentapeptide crosslinked tetrapeptide (A2pm->D-ala) (middle of chain) ⇌ D-Alanine + two disacharide linked murein units, tetrapeptide corsslinked tetrapeptide (A2pm->D-ala) (middle of chain)  (cytosol)

271. murein D,D-carboxypeptidase (murein5px4px4p) (periplasm) (rxn08891), EC 3.4.16.4
   H2O + three disacharide linked murein units (pentapeptide crosslinked tetrapeptide (A2pm->D-ala) tetrapeptide corsslinked tetrapeptide (A2pm->D-ala)) (middle of chain) ⇌ D-Alanine + three disacharide linked murein units (tetrapeptide crosslinked tetrapeptide (A2pm->D-ala) & tetrapeptide corsslinked tetrapeptide (A2pm->D-ala)) (middle of chain)  (cytosol)

272. murein D,D-carboxypeptidase (murein5p5p) (periplasm) (rxn08892), EC 3.4.16.4
   H2O + two linked disacharide pentapeptide murein units (uncrosslinked, middle of chain) ⇌ D-Alanine + two linked disacharide pentapeptide and tetrapeptide murein units (uncrosslinked, middle of chain)  (cytosol)

273. murein D,D-carboxypeptidase (murein5p4p) (periplasm) (rxn08893), EC 3.4.16.4
   H2O + two linked disacharide pentapeptide and tetrapeptide murein units (uncrosslinked, middle of chain) ⇌ D-Alanine + two linked disacharide tetrapeptide murein units (uncrosslinked, middle of chain)  (cytosol)

274. murein D,D-carboxypeptidase (murein5p3p) (periplasm) (rxn08894), EC 3.4.16.4
   H2O + two linked disacharide pentapeptide and tripeptide murein units (uncrosslinked, middle of chain) ⇌ D-Alanine + two linked disacharide tetrapeptide and tripeptide murein units (uncrosslinked, middle of chain)  (cytosol)

275. murein L,D-carboxypeptidase (murein4p3p) (periplasm) (rxn08929), EC 3.4.17.13
   H2O + two linked disacharide tetrapeptide and tripeptide murein units (uncrosslinked, middle of chain) ⇌ D-Alanine + two linked disacharide tripeptide murein units (uncrosslinked, middle of chain)  (cytosol)

276. murein D,D-endopeptidase (murein5px4p) (periplasm) (rxn08897)
   H2O + two disacharide linked murein units, pentapeptide crosslinked tetrapeptide (A2pm->D-ala) (middle of chain) ⇌ two linked disacharide pentapeptide and tetrapeptide murein units (uncrosslinked, middle of chain)  (cytosol)

277. 5'-ribonucleotide phosphohydrolase (rxn05050), EC 3.1.3.5
   H2O + 5'-Ribonucleotide → Phosphate + H+ + Ribonucleoside  (cytosol)

278. FACOAL140(ISO) (rxn05247), EC 6.2.1.3
   ATP + CoA + H+ + fa1 → PPi + AMP + fa1coa  (cytosol)

279. FACOAL150(anteiso) (rxn05248), EC 6.2.1.3
   ATP + CoA + H+ + fa4 → PPi + AMP + fa4coa  (cytosol)

280. FACOAL150(ISO) (rxn05249), EC 6.2.1.3
   ATP + CoA + H+ + fa3 → PPi + AMP + fa3coa  (cytosol)

281. FACOAL160(ISO) (rxn05250), EC 6.2.1.3
   ATP + CoA + H+ + fa6 → PPi + AMP + fa6coa  (cytosol)

282. FACOAL170(anteiso) (rxn05251), EC 6.2.1.3
   ATP + CoA + H+ + fa12 → PPi + AMP + fa12coa  (cytosol)

283. FACOAL170(ISO) (rxn05252), EC 6.2.1.3
   ATP + CoA + H+ + fa11 → PPi + AMP + fa11coa  (cytosol)

284. Chloride:hydrogen-peroxide oxidoreductase (rxn05762), EC 1.11.1.10
   H2O2 + 2 Cl- + 2 RH ⇌ 2 H2O + 2 RCl  (cytosol)

285. chloride:hydrogen-peroxide oxidoreductase (rxn13963), EC 1.11.1.10
   H2O2 + Cl- + RH ⇌ 2 H2O + RCl  (cytosol)

286. 3-Acylpyruvate acylhydrolase (rxn05856), EC 3.7.1.5
   H2O + 3-Acylpyruvate → Pyruvate + Carboxylic acid + H+  (cytosol)

287. Dethiobiotin:sulfur sulfurtransferase (rxn05927), EC 2.8.1.6
   2 S-Adenosyl-L-methionine + S + Dethiobiotin → 2 L-Methionine + BIOT + 2 5'-Deoxyadenosine  (cytosol)

288. Formate acetyltransferase-glycine (rxn06768), EC 1.97.1.4
   S-Adenosyl-L-methionine + Dihydroflavodoxin + [Formate C-acetyltransferase]-glycine ⇌ L-Methionine + 5'-Deoxyadenosine + Flavodoxin semiquinone + [Formate C-acetyltransferase]-glycin-2-yl radical  (cytosol)